553190.4 (emmamglass/bacterialvaginosis_interactions): Methane metabolism
Organism: Gardnerella vaginalis 409-05
3 reactions and 3 genes.
The model file names no subsystems; reactions are grouped by the subsystem or pathway that their identifiers have in BiGG, VMH, KEGG or MetaCyc, so a group may be only a fragment of its pathway.
Identifiers like gva:HMPREF0424_0114 are KEGG genes, often of other species, which seem to stand in for this genome's matching genes.

1. Fructose-Bisphosphate Aldolase, Putative (rxn31335_c), EC 4.1.2.13
   Glyceraldehyde3-phosphate + Glycerone-phosphate <=> D-fructose-1,6-bisphosphate  (cytosol)
   Genes: gva:HMPREF0424_0114

2. carbon-monoxide,water:ferredoxin oxidoreductase (rxn33380_c), EC 1.2.7.4
   CO2 + 3 H+ + Reducedferredoxin <=> CO + H2O + Oxidizedferredoxin  (cytosol)
   Genes: cthm:CFE_0172

3. 5,10-methylenetetrahydromethanopterin:glycine hydroxymethyltransferase (rxn15964_c), EC 2.1.2.-, 2.1.2.1
   H4MPT + L-Serine <=> 5,10-Methylenetetrahydromethanopterin + H2O + Glycine  (cytosol)
   Genes: emt:CPZ25_004365

Genes: gva:HMPREF0424_0114, cthm:CFE_0172, emt:CPZ25_004365